Omega-6 fatty acid metabolism in Homo sapiens
Subsystem of blankName (saracardoso/Metabolic_Models), a genome-scale metabolic model of Homo sapiens. It holds 39 reactions and 38 genes.

1. MAR02368, EC 1.14.19.3
   H+ + linoleoyl-CoA + NADPH + O2 -> gamma-linolenoyl-CoA + 2 H2O + NADP+  (cytosol)
   Genes: FADS2 or FADS1 or FADS3

2. MAR02371, EC 2.3.1.199
   gamma-linolenoyl-CoA + H+ + malonyl-CoA -> 3-oxo-dihomo-gamma-linolenoyl-CoA + CO2 + CoA  (cytosol)
   Genes: ELOVL5 or ELOVL1 or ELOVL4 or ELOVL3 or ELOVL7 or ELOVL6 or ELOVL2
   Evidence: PMID 10970790, 10970790

3. MAR02374
   3-oxo-dihomo-gamma-linolenoyl-CoA + H+ + NADPH -> 3(S)-hydroxy-dihomo-gamma-linolenoyl-CoA + NADP+  (cytosol)

4. MAR02376
   3(S)-hydroxy-dihomo-gamma-linolenoyl-CoA -> H2O + trans-2-cis,cis,cis-8,11,14-eicosatetraenoyl-CoA  (cytosol)

5. MAR02378, EC 1.3.1.93
   H+ + NADPH + trans-2-cis,cis,cis-8,11,14-eicosatetraenoyl-CoA -> dihomo-gamma-linolenoyl-CoA + NADP+  (cytosol)
   Genes: TECR or TECRL
   Evidence: PMID 10970790, 10970790

6. MAR02380, EC 1.14.19.-
   dihomo-gamma-linolenoyl-CoA + H+ + NADPH + O2 -> arachidonyl-CoA + 2 H2O + NADP+  (cytosol)
   Genes: FADS2 or FADS1 or FADS3 Closed in the default model.

7. MAR02383, EC 2.3.1.199
   arachidonyl-CoA + H+ + malonyl-CoA -> 3-oxo-docosa-7,10,13,16-all-cis-tetraenoyl-CoA + CO2 + CoA  (cytosol)
   Genes: ELOVL5 or ELOVL1 or ELOVL4 or ELOVL3 or ELOVL7 or ELOVL6 or ELOVL2
   Evidence: PMID 10970790, 10970790

8. MAR02387, EC 1.1.1.330
   3-oxo-docosa-7,10,13,16-all-cis-tetraenoyl-CoA + H+ + NADPH -> 3(S)-hydroxy-docosa-7,10,13,16-all-cis-tetraenoyl-CoA + NADP+  (cytosol)
   Genes: HSD17B12
   Evidence: PMID 10970790, 10970790

9. MAR02389, EC 4.2.1.134
   3(S)-hydroxy-docosa-7,10,13,16-all-cis-tetraenoyl-CoA -> (2E,7Z,10Z,13Z,16Z)-docosapentaenoyl-CoA + H2O  (cytosol)
   Genes: HACD3 or HIGD2A or HACD1 or HACD4 or HACD2
   Evidence: PMID 10970790, 10970790

10. MAR02391
   (2E,7Z,10Z,13Z,16Z)-docosapentaenoyl-CoA + H+ + NADPH -> (7Z,10Z,13Z,16Z)-docosatetraenoyl-CoA + NADP+  (cytosol)

11. MAR02393
   (7Z,10Z,13Z,16Z)-docosatetraenoyl-CoA + H+ + NADPH + O2 -> (4Z,7Z,10Z,13Z,16Z)-docosapentaenoyl-CoA + 2 H2O + NADP+  (cytosol) Closed in the default model.

12. MAR02395, EC 2.3.1.199
   (7Z,10Z,13Z,16Z)-docosatetraenoyl-CoA + H+ + malonyl-CoA -> 3-oxo-tetracosa-9,12,15,18-all-cis-tetraenoyl-CoA + CO2 + CoA  (cytosol)
   Genes: ELOVL5 or ELOVL1 or ELOVL4 or ELOVL3 or ELOVL7 or ELOVL6 or ELOVL2

13. MAR02397, EC 1.1.1.330
   3-oxo-tetracosa-9,12,15,18-all-cis-tetraenoyl-CoA + H+ + NADPH -> 3(S)-hydroxy-tetracosa-12,15,18,21-all-cis-tetraenoyl-CoA + NADP+  (cytosol)
   Genes: HSD17B12
   Evidence: PMID 10970790, 10970790

14. MAR02399, EC 4.2.1.134
   3(S)-hydroxy-tetracosa-12,15,18,21-all-cis-tetraenoyl-CoA -> 2-trans-9,12,15,18-all-cis-tetracosapentaenoyl-CoA + H2O  (cytosol)
   Genes: HACD3 or HIGD2A or HACD1 or HACD4 or HACD2
   Evidence: PMID 10970790, 10970790

15. MAR02401, EC 1.3.1.93
   2-trans-9,12,15,18-all-cis-tetracosapentaenoyl-CoA + H+ + NADPH -> (9Z,12Z,15Z,18Z)-tetracosatetraenoyl-CoA + NADP+  (cytosol)
   Genes: TECR or TECRL
   Evidence: PMID 10970790, 10970790

16. MAR02403
   (9Z,12Z,15Z,18Z)-tetracosatetraenoyl-CoA + H+ + NADPH + O2 -> (6Z,9Z,12Z,15Z,18Z)-tetracosapentaenoyl-CoA + 2 H2O + NADP+  (cytosol) Closed in the default model.

17. MAR02415, EC 2.3.1.199
   dihomo-gamma-linolenoyl-CoA + H+ + malonyl-CoA -> 3-oxo-docosa-cis,cis,cis-10,13,16-trienoyl-CoA + CO2 + CoA  (cytosol)
   Genes: ELOVL5 or ELOVL1 or ELOVL4 or ELOVL3 or ELOVL7 or ELOVL6 or ELOVL2
   Evidence: PMID 10970790, 10970790

18. MAR02417, EC 1.1.1.330
   3-oxo-docosa-cis,cis,cis-10,13,16-trienoyl-CoA + H+ + NADPH -> 3(S)-hydroxy-10,13,16-all-cis-docosatrienoyl-CoA + NADP+  (cytosol)
   Genes: HSD17B12
   Evidence: PMID 10970790, 10970790

19. MAR02419, EC 4.2.1.134
   3(S)-hydroxy-10,13,16-all-cis-docosatrienoyl-CoA -> H2O + trans,cis,cis,cis-2,10,13,16-docosatetraenoyl-CoA  (cytosol)
   Genes: HACD3 or HIGD2A or HACD1 or HACD4 or HACD2
   Evidence: PMID 10970790, 10970790

20. MAR02421, EC 1.3.1.93
   H+ + NADPH + trans,cis,cis,cis-2,10,13,16-docosatetraenoyl-CoA -> 10,13,16-docosatrienoyl-CoA + NADP+  (cytosol)
   Genes: TECR or TECRL
   Evidence: PMID 10970790, 10970790

21. MAR02408, EC 1.3.3.6
   (6Z,9Z,12Z,15Z,18Z)-tetracosapentaenoyl-CoA + O2 -> H2O2 + trans-2-all-cis-6,9,12,15,18-tetracosahexaenoyl-CoA  (peroxisome)
   Genes: ACOX3 or ACOX1
   Evidence: PMID 11734209, 11734209

22. MAR02409, EC 4.2.1.17
   H2O + trans-2-all-cis-6,9,12,15,18-tetracosahexaenoyl-CoA -> 3(S)-hydroxy-tetracosa-6,9,12,15,18-all-cis-pentaenoyl-CoA  (peroxisome)
   Genes: HADHA and EHHADH and ECI1 and ECI2
   Evidence: PMID 11734209, 11734209

23. MAR02410, EC 1.1.1.35, 1.1.1.211
   3(S)-hydroxy-tetracosa-6,9,12,15,18-all-cis-pentaenoyl-CoA + NAD+ -> 3-oxo-all-cis-6,9,12,15,18-tetracosapentaenoyl-CoA + H+ + NADH  (peroxisome)
   Genes: ACAA1 and EHHADH and HSD17B4
   Evidence: PMID 11734209, 11734209

24. MAR02411, EC 2.3.1.16
   3-oxo-all-cis-6,9,12,15,18-tetracosapentaenoyl-CoA + CoA -> (4Z,7Z,10Z,13Z,16Z)-docosapentaenoyl-CoA + acetyl-CoA  (peroxisome)
   Genes: ACAA1 and MYO5B
   Evidence: PMID 11734209, 11734209

25. MAR02423, EC 2.3.1.199
   H+ + linoleoyl-CoA + malonyl-CoA -> 3-oxoeicosa-cis,cis-11,14-dienoyl-CoA + CO2 + CoA  (cytosol)
   Genes: ELOVL5 or ELOVL1 or ELOVL4 or ELOVL3 or ELOVL7 or ELOVL6 or ELOVL2
   Evidence: PMID 10970790, 10970790

26. MAR02426, EC 1.1.1.330
   3-oxoeicosa-cis,cis-11,14-dienoyl-CoA + H+ + NADPH -> (3S)-hydroxy-eicosa-cis,cis-11,14-dienoyl-CoA + NADP+  (cytosol)
   Genes: HSD17B12
   Evidence: PMID 10970790, 10970790

27. MAR02428, EC 4.2.1.134
   (3S)-hydroxy-eicosa-cis,cis-11,14-dienoyl-CoA -> H2O + trans,cis,cis-2,11,14-eicosatrienoyl-CoA  (cytosol)
   Genes: HACD3 or HIGD2A or HACD1 or HACD4 or HACD2
   Evidence: PMID 10970790, 10970790

28. MAR02430, EC 1.3.1.93
   H+ + NADPH + trans,cis,cis-2,11,14-eicosatrienoyl-CoA -> (11Z,14Z)-eicosadienoyl-CoA + NADP+  (cytosol)
   Genes: TECR or TECRL
   Evidence: PMID 10970790, 10970790

29. MAR02433, EC 2.3.1.199
   (11Z,14Z)-eicosadienoyl-CoA + H+ + malonyl-CoA -> 3-oxodocasa-cis,cis-13,16-dienoyl-CoA + CO2 + CoA  (cytosol)
   Genes: ELOVL5 or ELOVL1 or ELOVL4 or ELOVL3 or ELOVL7 or ELOVL6 or ELOVL2
   Evidence: PMID 10970790, 10970790

30. MAR02434, EC 1.1.1.330
   3-oxodocasa-cis,cis-13,16-dienoyl-CoA + H+ + NADPH -> (3S)-hydroxy-docasa-cis,cis-13,16-dienoyl-CoA + NADP+  (cytosol)
   Genes: HSD17B12
   Evidence: PMID 10970790, 10970790

31. MAR02435, EC 4.2.1.134
   (3S)-hydroxy-docasa-cis,cis-13,16-dienoyl-CoA -> H2O + trans,cis,cis-2,13,16-docasatrienoyl-CoA  (cytosol)
   Genes: HACD3 or HIGD2A or HACD1 or HACD4 or HACD2
   Evidence: PMID 10970790, 10970790

32. MAR02436, EC 1.3.1.93
   H+ + NADPH + trans,cis,cis-2,13,16-docasatrienoyl-CoA -> (13Z,16Z)-docosadienoyl-CoA + NADP+  (cytosol)
   Genes: TECR or TECRL
   Evidence: PMID 10970790, 10970790

33. MAR03452, EC 1.3.8.7, 1.3.8.8, 1.3.8.9, 1.3.99.-
   FAD + gamma-linolenoyl-CoA -> (2E,6Z,9Z,12Z)-octadecatetraenoyl-CoA + FADH2  (mitochondria)
   Genes: ACADVL or ACADL or ACADM or ACAD9
   Evidence: PMID 10407780, 7775433

34. MAR03453, EC 4.2.1.17
   (2E,6Z,9Z,12Z)-octadecatetraenoyl-CoA + H2O -> 3(S)-hydroxy-(6Z,9Z,12Z)-octadecatrienoyl-CoA  (mitochondria)
   Genes: HADHA and EHHADH and ECHS1
   Evidence: PMID 10407780, 7775433

35. MAR03454, EC 1.1.1.35, 1.1.1.211
   3(S)-hydroxy-(6Z,9Z,12Z)-octadecatrienoyl-CoA + NAD+ <-> 3-oxo-(6Z,9Z,12Z)-octadecatrienoyl-CoA + H+ + NADH  (mitochondria)
   Genes: HSD17B10 and HADHA and HADH
   Evidence: PMID 10407780, 7775433

36. MAR03455, EC 2.3.1.16, 1.1.1.211
   (4Z,7Z,10Z)-hexadecatrienoyl-CoA + acetyl-CoA <-> 3-oxo-(6Z,9Z,12Z)-octadecatrienoyl-CoA + CoA  (mitochondria)
   Genes: HADHA and HADHB and ACAA2
   Evidence: PMID 10407780, 7775433

37. MAR03456, EC 1.3.8.7, 1.3.8.8, 1.3.8.9, 1.3.99.-
   (4Z,7Z,10Z)-hexadecatrienoyl-CoA + O2 -> (2E,4Z,7Z,10Z)-hexadecatetraenoyl-CoA + H2O2  (mitochondria)
   Genes: ACADVL or ACADL or ACADM or ACAD9
   Evidence: PMID 10407780, 7775433

38. MAR03457, EC 1.3.1.34
   (2E,4Z,7Z,10Z)-hexadecatetraenoyl-CoA + H+ + NADPH <-> (3Z,7Z,10Z)-hexadecatrienoyl-CoA + NADP+  (mitochondria)
   Genes: DECR1 or DECR2
   Evidence: PMID 10407780, 7775433

39. MAR03458, EC 5.3.3.8
   (3Z,7Z,10Z)-hexadecatrienoyl-CoA -> trans,cis,cis-2,7,10-hexadecatrienoyl-CoA  (mitochondria)
   Genes: ECI1 or ECI2
   Evidence: PMID 10407780, 7775433

Genes: FADS2, FADS1, FADS3, ELOVL5, ELOVL1, ELOVL4, ELOVL3, ELOVL7, ELOVL6, ELOVL2, TECR, TECRL, HSD17B12, HACD3, HIGD2A, HACD1, HACD4, HACD2, ACOX3, ACOX1, HADHA, EHHADH, ECI1, ECI2, ACAA1, HSD17B4, MYO5B, ACADVL, ACADL, ACADM, ACAD9, ECHS1, HSD17B10, HADH, HADHB, ACAA2, DECR1, DECR2